SRR9206497.asm1 (Gibbons-Lab/2021_microbiome_course_data): Transport, Outer Membrane Porin
Organism: an organism or community that the file does not name
90 reactions and 4 genes.
The model file names no subsystems; reactions are grouped by the subsystem or pathway that their identifiers have in BiGG, VMH, KEGG or MetaCyc, so a group may be only a fragment of its pathway.

1. 23cAMP transport via diffusion (extracellular to periplasm)
   2',3'-Cyclic AMP [extracellular space] ⇌ 2',3'-Cyclic AMP [periplasm]

2. 23cCMP transport via diffusion (extracellular to periplasm)
   2',3'-Cyclic CMP [extracellular space] ⇌ 2',3'-Cyclic CMP [periplasm]

3. 23cGMP transport via diffusion (extracellular to periplasm)
   2',3'-Cyclic GMP [extracellular space] ⇌ 2',3'-Cyclic GMP [periplasm]

4. 23cUMP transport via diffusion (extracellular to periplasm)
   2',3'-Cyclic UMP [extracellular space] ⇌ 2',3'-Cyclic UMP [periplasm]

5. D Glycerate 2 phosphate transport via diffusion extracellular to periplasm
   D-Glycerate 2-phosphate [extracellular space] ⇌ D-Glycerate 2-phosphate [periplasm]

6. 3 Phospho D glycerate transport via diffusion extracellular to periplasm
   3-Phospho-D-glycerate [extracellular space] ⇌ 3-Phospho-D-glycerate [periplasm]

7. LalaDgluMdapDala (pentapeptide) transport via diffusion (extracellular to periplasm)
   L-alanine-D-glutamate-meso-2,6-diaminoheptanedioate-D-alanine [extracellular space] ⇌ L-alanine-D-glutamate-meso-2,6-diaminoheptanedioate-D-alanine [periplasm]

8. N-Acetyl-D-glucosamine transport via diffusion (extracellular to periplasm)
   N-Acetyl-D-glucosamine [extracellular space] ⇌ N-Acetyl-D-glucosamine [periplasm]

9. Adenine transport via diffusion (extracellular to periplasm)
   Adenine [extracellular space] ⇌ Adenine [periplasm]

10. L-alanine transport via diffusion (extracellular to periplasm)
   L-Alanine [extracellular space] ⇌ L-Alanine [periplasm]

11. GlcNAc-anhMurNAc transport via diffusion (extracellular to periplasm)
   N-Acetyl-D-glucosamine(anhydrous)N-Acetylmuramic acid [extracellular space] ⇌ N-Acetyl-D-glucosamine(anhydrous)N-Acetylmuramic acid [periplasm]

12. L-arginine transport via diffusion (extracellular to periplasm)
   L-Arginine [extracellular space] ⇌ L-Arginine [periplasm]

13. L-asparagine transport via diffusion (extracellular to periplasm)
   L-Asparagine [extracellular space] ⇌ L-Asparagine [periplasm]

14. Cadmium (Cd+2) transport via diffusion (extracellular to periplasm)
   Cadmium [extracellular space] ⇌ Cadmium [periplasm]

15. Cellobiose transport transport via diffusion extracellular to periplasm
   Cellobiose [extracellular space] ⇌ Cellobiose [periplasm]

16. Chloramphenicol transport via diffusion (extracellular to periplasm)
   Chloramphenicol [extracellular space] ⇌ Chloramphenicol [periplasm]

17. CO2 transport via diffusion (extracellular to periplasm)
   CO2 [extracellular space] ⇌ CO2 [periplasm]
   Genes: none (spontaneous)

18. Cobalt (Co+2) transport via diffusion (extracellular to periplasm)
   Co2+ [extracellular space] ⇌ Co2+ [periplasm]

19. DAMP transport via diffusion (extracellular to periplasm)
   DAMP [extracellular space] ⇌ DAMP [periplasm]

20. D-arabinose transport via diffusion (extracellular to periplasm)
   D Arabinose [extracellular space] ⇌ D Arabinose [periplasm]

21. Decanoate transport via diffusion (extracellular to periplasm)
   Decanoate (n-C10:0) [extracellular space] ⇌ Decanoate (n-C10:0) [periplasm]

22. DCMP transport via diffusion (extracellular to periplasm)
   DCMP [extracellular space] ⇌ DCMP [periplasm]

23. DGMP transport via diffusion (extracellular to periplasm)
   DGMP [extracellular space] ⇌ DGMP [periplasm]

24. DIMP transport via diffusion (extracellular to periplasm)
   DIMP C10H12N4O7P [extracellular space] ⇌ DIMP C10H12N4O7P [periplasm]

25. Doxorubicin transport via diffusion (extracellular to periplasm)
   Doxorubicin [extracellular space] ⇌ Doxorubicin [periplasm]

26. DTMP transport via diffusion (extracellular to periplasm)
   DTMP [extracellular space] ⇌ DTMP [periplasm]

27. DUMP transport via diffusion (extracellular to periplasm)
   DUMP [extracellular space] ⇌ DUMP [periplasm]

28. Fructose 6-phosphate transport via diffusion (extracellular to periplasm)
   D-Fructose 6-phosphate [extracellular space] ⇌ D-Fructose 6-phosphate [periplasm]

29. Iron (II) transport via diffusion (extracellular to periplasm)
   Fe2+ [extracellular space] ⇌ Fe2+ [periplasm]
   Genes: k141_32_8

30. D-fructose transport via diffusion (extracellular to periplasm)
   D-Fructose [extracellular space] ⇌ D-Fructose [periplasm]

31. Fusidic acid transport via diffusion (extracellular to periplasm)
   Fusidic acid [extracellular space] ⇌ Fusidic acid [periplasm]

32. Glucose 6-phosphate transport via diffusion (extracellular to periplasm)
   D-Glucose 6-phosphate [extracellular space] ⇌ D-Glucose 6-phosphate [periplasm]

33. D-galactose transport via diffusion (extracellular to periplasm)
   D-Galactose [extracellular space] ⇌ D-Galactose [periplasm]

34. D-glucosamine 6-phosphate transport via diffusion (extracellular to periplasm)
   D-Glucosamine 6-phosphate [extracellular space] ⇌ D-Glucosamine 6-phosphate [periplasm]

35. L-glutamine transport via diffusion (extracellular to periplasm)
   L-Glutamine [extracellular space] ⇌ L-Glutamine [periplasm]

36. L-glutamate transport via diffusion (extracellular to periplasm)
   L-Glutamate [extracellular space] ⇌ L-Glutamate [periplasm]

37. Glycine betaine transport via diffusion (extracellular to periplasm)
   Glycine betaine [extracellular space] ⇌ Glycine betaine [periplasm]

38. Glycerol-2-phosphate transport via diffusion (extracellular to periplasm)
   Glycerol 2-phosphate [extracellular space] ⇌ Glycerol 2-phosphate [periplasm]

39. Glycerol-3-phosphate transport via diffusion (extracellular to periplasm)
   Glycerol 3-phosphate [extracellular space] ⇌ Glycerol 3-phosphate [periplasm]

40. Glycerol transport via diffusion (extracellular to periplasm)
   Glycerol [extracellular space] ⇌ Glycerol [periplasm]

41. Glycine transport via diffusion (extracellular to periplasm)
   Glycine [extracellular space] ⇌ Glycine [periplasm]

42. Glutathione transport via diffusion (extracellular to periplasm)
   Reduced glutathione [extracellular space] ⇌ Reduced glutathione [periplasm]

43. H2O transport via diffusion (extracellular to periplasm)
   H2O [extracellular space] ⇌ H2O [periplasm]
   Genes: k141_54_9 (can also be spontaneous)

44. L-histidine transport via diffusion (extracellular to periplasm)
   L-Histidine [extracellular space] ⇌ L-Histidine [periplasm]

45. Hexanoate transport via diffusion (extracellular to periplasm)
   Hexanoate (n-C6:0) [extracellular space] ⇌ Hexanoate (n-C6:0) [periplasm]

46. L-isoleucine transport via diffusion (extracellular to periplasm)
   L-Isoleucine [extracellular space] ⇌ L-Isoleucine [periplasm]

47. Indole transport via diffusion (extracellular to periplasm)
   Indole [extracellular space] ⇌ Indole [periplasm]

48. L-alanyl-D-glutamate transport via diffusion (extracellular to periplasm)
   L-alanine-D-glutamate [extracellular space] ⇌ L-alanine-D-glutamate [periplasm]

49. L-alanyl-L-glutamate transport via diffusion (extracellular to periplasm)
   L-alanine-L-glutamate [extracellular space] ⇌ L-alanine-L-glutamate [periplasm]

50. Lactose transport via diffusion (extracellular to periplasm)
   Lactose [extracellular space] ⇌ Lactose [periplasm]

51. L-Lyxose transport via diffusion (extracellular to periplasm)
   L-Lyxose [extracellular space] ⇌ L-Lyxose [periplasm]

52. Mannose 6-phosphate transport via diffusion (extracellular to periplasm)
   D-Mannose 6-phosphate [extracellular space] ⇌ D-Mannose 6-phosphate [periplasm]

53. D-mannose transport via diffusion (extracellular to periplasm)
   D-Mannose [extracellular space] ⇌ D-Mannose [periplasm]

54. Methanol transport via diffusion (extracellular to periplasm)
   Methanol [extracellular space] ⇌ Methanol [periplasm]
   Genes: none (spontaneous)

55. L-methionine transport via diffusion (extracellular to periplasm)
   L-Methionine [extracellular space] ⇌ L-Methionine [periplasm]

56. Magnesium (Mg+2) transport via diffusion (extracellular to periplasm)
   Magnesium [extracellular space] ⇌ Magnesium [periplasm]

57. Nitrious oxide transport via diffusion (extracellular to periplasm)
   Nitrous oxide [extracellular space] ⇌ Nitrous oxide [periplasm]

58. Ammonia transport via diffusion (extracellular to periplasm)
   Ammonium [extracellular space] ⇌ Ammonium [periplasm]
   Genes: none (spontaneous)

59. Nitrate transport via diffusion (extracellular to periplasm)
   Nitrate [extracellular space] ⇌ Nitrate [periplasm]

60. Oxygen transport via diffusion (extracellular to periplasm)
   O2 [extracellular space] ⇌ O2 [periplasm]
   Genes: none (spontaneous)

61. Octanoate transport via diffusion (extracellular to periplasm)
   Octanoate (n-C8:0) [extracellular space] ⇌ Octanoate (n-C8:0) [periplasm]

62. Ornithine transport via diffusion (extracellular to periplasm)
   Ornithine [extracellular space] ⇌ Ornithine [periplasm]

63. Phenethylacetaldehyde transport via diffusion (extracellular to periplasm)
   Phenylacetaldehyde [extracellular space] ⇌ Phenylacetaldehyde [periplasm]

64. Phenethylamine transport via diffusion (extracellular to periplasm)
   Phenethylamine [extracellular space] ⇌ Phenethylamine [periplasm]

65. Phosphoenolpyruvate transport via diffusion extracellular to periplasm
   Phosphoenolpyruvate [extracellular space] ⇌ Phosphoenolpyruvate [periplasm]

66. Phosphonate transport via diffusion (extracellular to periplasm)
   Phosphonate [extracellular space] ⇌ Phosphonate [periplasm]

67. L-Prolinylglycine transport via diffusion (extracellular to periplasm)
   L-Prolinylglycine [extracellular space] ⇌ L-Prolinylglycine [periplasm]

68. L-proline transport via diffusion (extracellular to periplasm)
   L-Proline [extracellular space] ⇌ L-Proline [periplasm]

69. Phospho-L-serine transport via diffusion (extracellular to periplasm)
   O-Phospho-L-serine [extracellular space] ⇌ O-Phospho-L-serine [periplasm]

70. Ribose 5-phosphate transport via diffusion (extracellular to periplasm)
   Alpha-D-Ribose 5-phosphate [extracellular space] ⇌ Alpha-D-Ribose 5-phosphate [periplasm]

71. L-rhamnose transport via diffusion (extracellular to periplasm)
   L-Rhamnose [extracellular space] ⇌ L-Rhamnose [periplasm]

72. Salmochelin SX via diffusion extracellular to periplasm
   Salmochelin-SX [extracellular space] ⇌ Salmochelin-SX [periplasm]

73. Selenate transport via diffusion (extracellular to periplasm)
   Selenate [extracellular space] ⇌ Selenate [periplasm]

74. Selenite transport via diffusion (extracellular to periplasm)
   Selenite [extracellular space] ⇌ Selenite [periplasm]

75. Sulfite transport via diffusion (extracellular to periplasm)
   Sulfite [extracellular space] ⇌ Sulfite [periplasm]

76. Sulfate transport via diffusion (extracellular to periplasm)
   Sulfate [extracellular space] ⇌ Sulfate [periplasm]
   Genes: k141_40_2

77. Spermidine transport via diffusion (extracellular to periplasm)
   Spermidine [extracellular space] ⇌ Spermidine [periplasm]

78. Sucrose transport transport via diffusion (extracellular to periplasm)
   Sucrose [extracellular space] ⇌ Sucrose [periplasm]

79. Phospho-L-threonine transport via diffusion (extracellular to periplasm)
   L-Threonine O-3-phosphate [extracellular space] ⇌ L-Threonine O-3-phosphate [periplasm]

80. Trehalose transport via diffusion (extracellular to periplasm)
   Trehalose [extracellular space] ⇌ Trehalose [periplasm]

81. Thiosulfate transport via diffusion (extracellular to periplasm)
   Thiosulfate [extracellular space] ⇌ Thiosulfate [periplasm]

82. Tetracycline transport via diffusion (extracellular to periplasm)
   Tetracycline [extracellular space] ⇌ Tetracycline [periplasm]

83. UDPglucose transport via diffusion (extracellular to periplasm)
   UDPglucose [extracellular space] ⇌ UDPglucose [periplasm]

84. Uric acid transport
   Urate [extracellular space] ⇌ Urate [periplasm]

85. Uracil transport via diffusion (extracellular to periplasm)
   Uracil [extracellular space] ⇌ Uracil [periplasm]

86. Urea transport via diffusion (extracellular to periplasm)
   Urea [extracellular space] ⇌ Urea [periplasm]
   Genes: k141_78_7

87. L-valine transport via diffusion (extracellular to periplasm)
   L-Valine [extracellular space] ⇌ L-Valine [periplasm]

88. Xanthine transport via diffusion (extracellular to periplasm)
   Xanthine [extracellular space] ⇌ Xanthine [periplasm]

89. XMP transport via diffusion (extracellular to periplasm)
   Xanthosine 5'-phosphate [extracellular space] ⇌ Xanthosine 5'-phosphate [periplasm]

90. D-xylose transport via diffusion (extracellular to periplasm)
   D-Xylose [extracellular space] ⇌ D-Xylose [periplasm]

Genes: k141_32_8, k141_54_9, k141_40_2, k141_78_7